One subsystem of Eutrema_salsugineum_SEED_model (dengxiao01/model_contorl), a genome-scale metabolic model of Eutrema salsugineum: 45 reactions and 89 genes.
The model file names no subsystems; reactions are grouped by the subsystem or pathway that their identifiers have in BiGG, VMH, KEGG or MetaCyc, so a group may be only a fragment of its pathway.

- Pyruvate + TPP + H+ => CO2 + 2-Hydroxyethyl-ThPP in the stroma_0. pyruvate thiamin diphosphate acetaldehydetransferase decarboxylating d0 (EC 1.2.4.1, 2.2.1.6, 4.1.1.1), encoded by (Thhalv10023514m or Thhalv10018680m or Thhalv10007846m or Thhalv10007695m) or (Thhalv10007796m or Thhalv10013888m or Thhalv10016731m).
- Pyruvate + TPP + H+ => CO2 + 2-Hydroxyethyl-ThPP in the mitochondria_0. pyruvate thiamin diphosphate acetaldehydetransferase decarboxylating m0 (EC 1.2.4.1, 2.2.1.6, 4.1.1.1), encoded by (Thhalv10023514m or Thhalv10018680m or Thhalv10007846m or Thhalv10007695m) or (Thhalv10007796m or Thhalv10013888m or Thhalv10016731m).
- ATP + Pyruvate <=> ADP + Phosphoenolpyruvate + H+ in the stroma_0. ATP pyruvate 2 O phosphotransferase d0 (EC 2.7.1.40), encoded by Thhalv10020340m or Thhalv10013079m or Thhalv10010288m or Thhalv10013331m or Thhalv10007217m or Thhalv10022029m or Thhalv10013288m or Thhalv10016506m or Thhalv10004034m.
- 2-Phospho-D-glycerate <=> H2O + Phosphoenolpyruvate in the stroma_0. 2 phospho D glycerate hydro lyase phosphoenolpyruvate forming d0 (EC 4.2.1.11), encoded by Thhalv10010378m or Thhalv10010379m or Thhalv10016594m or Thhalv10018478m.
- ATP + Oxaloacetate => ADP + CO2 + Phosphoenolpyruvate in the cytosol_0. ATP oxaloacetate carboxy lyase transphosphorylatingphosphoenolpyruvate forming (EC 4.1.1.49), encoded by Thhalv10026770m or Thhalv10003764m.
- ATP + Pyruvate <=> ADP + Phosphoenolpyruvate + H+ in the cytosol_0. ATP pyruvate 2 O phosphotransferase (EC 2.7.1.40), encoded by Thhalv10020340m or Thhalv10013079m or Thhalv10010288m or Thhalv10013331m or Thhalv10007217m or Thhalv10022029m or Thhalv10013288m or Thhalv10016506m or Thhalv10004034m.
- 2-Phospho-D-glycerate <=> H2O + Phosphoenolpyruvate in the cytosol_0. 2 phospho D glycerate hydro lyase phosphoenolpyruvate forming (EC 4.2.1.11), encoded by Thhalv10010378m or Thhalv10010379m or Thhalv10016594m or Thhalv10018478m.
- ATP + Oxaloacetate => ADP + CO2 + Phosphoenolpyruvate in the nucleus_0. ATP oxaloacetate carboxy lyase transphosphorylatingphosphoenolpyruvate forming n0 (EC 4.1.1.49), encoded by Thhalv10026770m or Thhalv10003764m.
- 2-Phospho-D-glycerate <=> H2O + Phosphoenolpyruvate in the nucleus_0. 2 phospho D glycerate hydro lyase phosphoenolpyruvate forming n0 (EC 4.2.1.11), encoded by Thhalv10010378m or Thhalv10010379m or Thhalv10016594m or Thhalv10018478m.
- NAD + L-Lactate <=> NADH + Pyruvate + H+ in the cytosol_0. (S)-Lactate:NAD+ oxidoreductase (EC 1.1.1.27), encoded by Thhalv10025435m or Thhalv10025596m.
- H2O + NAD + Acetaldehyde => NADH + Acetate + 2 H+ in the stroma_0. Acetaldehyde:NAD+ oxidoreductase (EC 1.2.1.3, 1.2.1.5), encoded by Thhalv10007303m or Thhalv10011438m or Thhalv10025045m or Thhalv10010271m or Thhalv10024844m or Thhalv10022980m or Thhalv10011405m.
- ATP + CoA + Acetate => PPi + AMP + Acetyl-CoA + H+ in the stroma_0. Acetate:CoA ligase (AMP-forming) (EC 6.2.1.1), encoded by Thhalv10027656m.
- H2O + NAD + Acetaldehyde => NADH + Acetate + 2 H+ in the mitochondria_0. Acetaldehyde:NAD+ oxidoreductase (EC 1.2.1.3, 1.2.1.5), encoded by Thhalv10007303m or Thhalv10011438m or Thhalv10025045m or Thhalv10010271m or Thhalv10024844m or Thhalv10022980m or Thhalv10011405m.
- NAD + Ethanol <=> NADH + H+ + Acetaldehyde in the cytosol_0. Ethanol:NAD+ oxidoreductase (EC 1.1.1.1, 1.1.1.71), encoded by Thhalv10025749m or Thhalv10000712m or Thhalv10018769m or Thhalv10025540m or Thhalv10020991m or Thhalv10025545m or Thhalv10025561m or Thhalv10025563m or Thhalv10018716m.
- H2O + NAD + Acetaldehyde => NADH + Acetate + 2 H+ in the cytosol_0. Acetaldehyde:NAD+ oxidoreductase (EC 1.2.1.3, 1.2.1.5), encoded by Thhalv10007303m or Thhalv10011438m or Thhalv10025045m or Thhalv10010271m or Thhalv10024844m or Thhalv10022980m or Thhalv10011405m.
- Glyceraldehyde3-phosphate <=> Glycerone-phosphate in the mitochondria_0. D glyceraldehyde 3 phosphate aldose ketose isomerase m0 (EC 5.3.1.1), encoded by Thhalv10010654m or Thhalv10000249m.
- NAD + Phosphate + Glyceraldehyde3-phosphate <=> NADH + H+ + 1,3-Bisphospho-D-glycerate in the mitochondria_0. D-Glyceraldehyde-3-phosphate:NAD+ oxidoreductase(phosphorylating) (EC 1.2.1.12, 1.2.1.59), encoded by Thhalv10004349m or Thhalv10004217m or Thhalv10021083m or Thhalv10007809m or Thhalv10007716m or Thhalv10018604m or Thhalv10008131m.
- NAD + Phosphate + Glyceraldehyde3-phosphate <=> NADH + H+ + 1,3-Bisphospho-D-glycerate in the nucleus_0. D-Glyceraldehyde-3-phosphate:NAD+ oxidoreductase(phosphorylating) (EC 1.2.1.12, 1.2.1.59), encoded by Thhalv10004349m or Thhalv10004217m or Thhalv10021083m or Thhalv10007809m or Thhalv10007716m or Thhalv10018604m or Thhalv10008131m.
- 2-Phospho-D-glycerate <=> 3-Phosphoglycerate in the cytosol_0. 2-Phospho-D-glycerate 2,3-phosphomutase (EC 5.4.2.1, 5.4.2.11, 5.4.2.12), encoded by (Thhalv10004074m or Thhalv10020418m or Thhalv10007256m) or (Thhalv10004074m or Thhalv10020418m or Thhalv10007256m).
- ATP + 3-Phosphoglycerate <=> ADP + 1,3-Bisphospho-D-glycerate in the cytosol_0. ATP:3-phospho-D-glycerate 1-phosphotransferase (EC 2.7.2.3), encoded by Thhalv10020621m or Thhalv10018657m.
- NAD + Phosphate + Glyceraldehyde3-phosphate <=> NADH + H+ + 1,3-Bisphospho-D-glycerate in the cytosol_0. D-Glyceraldehyde-3-phosphate:NAD+ oxidoreductase(phosphorylating) (EC 1.2.1.12, 1.2.1.59), encoded by Thhalv10004349m or Thhalv10004217m or Thhalv10021083m or Thhalv10007809m or Thhalv10007716m or Thhalv10018604m or Thhalv10008131m.
- 2-Phospho-D-glycerate <=> 3-Phosphoglycerate in the stroma_0. 2-Phospho-D-glycerate 2,3-phosphomutase (EC 5.4.2.1, 5.4.2.11, 5.4.2.12), encoded by Thhalv10018866m or Thhalv10008087m.
- ATP + 3-Phosphoglycerate <=> ADP + 1,3-Bisphospho-D-glycerate in the stroma_0. ATP:3-phospho-D-glycerate 1-phosphotransferase (EC 2.7.2.3), encoded by Thhalv10020621m or Thhalv10018657m.
- NAD + Phosphate + Glyceraldehyde3-phosphate <=> NADH + H+ + 1,3-Bisphospho-D-glycerate in the stroma_0. D-Glyceraldehyde-3-phosphate:NAD+ oxidoreductase(phosphorylating) (EC 1.2.1.12, 1.2.1.59), encoded by Thhalv10004349m or Thhalv10004217m or Thhalv10021083m or Thhalv10007809m or Thhalv10007716m or Thhalv10018604m or Thhalv10008131m.
- NADP + Phosphate + Glyceraldehyde3-phosphate <=> NADPH + H+ + 1,3-Bisphospho-D-glycerate in the stroma_0. D-Glyceraldehyde-3-phosphate:NADP+ oxidoreductase(phosphorylating) (EC 1.2.1.13, 1.2.1.59), encoded by (Thhalv10004349m or Thhalv10004217m or Thhalv10007809m) or (Thhalv10001682m or Thhalv10006414m or Thhalv10019316m).
- ATP + beta-D-Glucose => ADP + H+ + beta-D-Glucose 6-phosphate in the mitochondria_0. ATP beta D glucose 6 phosphotransferase m0 (EC 2.7.1.1, 2.7.1.2), encoded by Thhalv10020562m or Thhalv10011415m or Thhalv10001968m.
- beta-D-Glucose 6-phosphate <=> D-fructose-6-phosphate in the stroma_0. beta-D-Glucose 6-phosphate ketol-isomerase (EC 5.3.1.9), encoded by Thhalv10003173m or Thhalv10024695m.
- ATP + ALPHA-D-GLUCOSE => ADP + H+ + 6-O-phosphonato-alpha-D-glucopyranose in the mitochondria_0. ATP:alpha-D-glucose 6-phosphotransferase (EC 2.7.1.1, 2.7.1.2), encoded by Thhalv10020562m or Thhalv10011415m or Thhalv10001968m.
- Glucose-1-phosphate <=> 6-O-phosphonato-alpha-D-glucopyranose in the cytosol_0. phosphoglucose mutase (EC 5.4.2.2), encoded by Thhalv10018328m or Thhalv10012968m or Thhalv10007178m.
- H2O + 6-O-phosphonato-alpha-D-glucopyranose <=> Phosphate + ALPHA-D-GLUCOSE in the cytosol_0. alpha-D-Glucose 6-phosphate phosphohydrolase (EC 3.1.3.9), encoded by Thhalv10001936m or Thhalv10017141m.
- 6-O-phosphonato-alpha-D-glucopyranose <=> 6-O-phosphonato-beta-D-fructofuranose in the cytosol_0. alpha D Glucose 6 phosphate ketol isomerase (EC 5.3.1.9), encoded by Thhalv10003173m or Thhalv10024695m.
- ATP + 6-O-phosphonato-beta-D-fructofuranose => ADP + H+ + 1,6-di-O-phosphonato-beta-D-fructofuranose in the cytosol_0. ATP D fructose 6 phosphate 1 phosphotransferase (EC 2.7.1.11), encoded by Thhalv10025029m or Thhalv10000117m or Thhalv10003971m or Thhalv10024871m or Thhalv10000886m or Thhalv10025143m or Thhalv10013372m or Thhalv10024824m.
- 1,6-di-O-phosphonato-beta-D-fructofuranose <=> Glycerone-phosphate + Glyceraldehyde3-phosphate in the cytosol_0. beta D fructose 1 6 bisphosphate D glyceraldehyde 3 phosphate lyase glycerone phosphate forming (EC 4.1.2.13), encoded by Thhalv10025379m or Thhalv10025556m or Thhalv10000915m or Thhalv10000191m or Thhalv10013921m or Thhalv10010492m or Thhalv10016856m.
- Glyceraldehyde3-phosphate <=> Glycerone-phosphate in the cytosol_0. D glyceraldehyde 3 phosphate aldose ketose isomerase (EC 5.3.1.1), encoded by Thhalv10010654m or Thhalv10000249m.
- H2O + NADP + Glyceraldehyde3-phosphate => NADPH + 2 H+ + 3-Phosphoglycerate in the cytosol_0. D-glyceraldehyde 3-phosphate:NADP+ oxidoreductase (EC 1.2.1.9), encoded by Thhalv10000267m.
- H2O + 1,6-di-O-phosphonato-beta-D-fructofuranose <=> Phosphate + 6-O-phosphonato-beta-D-fructofuranose in the cytosol_0. beta D Fructose 1 6 bisphosphate 1 phosphohydrolase (EC 3.1.3.11), encoded by Thhalv10010414m or Thhalv10011631m or Thhalv10004325m.
- 6-O-phosphonato-alpha-D-glucopyranose <=> beta-D-Glucose 6-phosphate in the cytosol_0. glucose-6-phosphate isomerase, putative (EC 5.1.3.15), encoded by unknown gene.
- beta-D-Glucose 6-phosphate <=> D-fructose-6-phosphate in the cytosol_0. beta-D-Glucose 6-phosphate ketol-isomerase (EC 5.3.1.9), encoded by Thhalv10003173m or Thhalv10024695m.
- Glucose-1-phosphate <=> 6-O-phosphonato-alpha-D-glucopyranose in the stroma_0. phosphoglucose mutase d0 (EC 5.4.2.2), encoded by Thhalv10018328m or Thhalv10012968m or Thhalv10007178m.
- H2O + 6-O-phosphonato-alpha-D-glucopyranose <=> Phosphate + ALPHA-D-GLUCOSE in the stroma_0. alpha-D-Glucose 6-phosphate phosphohydrolase (EC 3.1.3.9), encoded by Thhalv10001936m or Thhalv10017141m.
- 6-O-phosphonato-alpha-D-glucopyranose <=> 6-O-phosphonato-beta-D-fructofuranose in the stroma_0. alpha D Glucose 6 phosphate ketol isomerase d0 (EC 5.3.1.9), encoded by Thhalv10003173m or Thhalv10024695m.
- ATP + 6-O-phosphonato-beta-D-fructofuranose => ADP + H+ + 1,6-di-O-phosphonato-beta-D-fructofuranose in the stroma_0. ATP D fructose 6 phosphate 1 phosphotransferase d0 (EC 2.7.1.11), encoded by Thhalv10025029m or Thhalv10000117m or Thhalv10003971m or Thhalv10024871m or Thhalv10000886m or Thhalv10025143m or Thhalv10013372m or Thhalv10024824m.
- 1,6-di-O-phosphonato-beta-D-fructofuranose <=> Glycerone-phosphate + Glyceraldehyde3-phosphate in the stroma_0. beta D fructose 1 6 bisphosphate D glyceraldehyde 3 phosphate lyase glycerone phosphate forming d0 (EC 4.1.2.13), encoded by Thhalv10025379m or Thhalv10025556m or Thhalv10000915m or Thhalv10000191m or Thhalv10013921m or Thhalv10010492m or Thhalv10016856m.
- Glyceraldehyde3-phosphate <=> Glycerone-phosphate in the stroma_0. D glyceraldehyde 3 phosphate aldose ketose isomerase d0 (EC 5.3.1.1), encoded by Thhalv10010654m or Thhalv10000249m.
- H2O + 1,6-di-O-phosphonato-beta-D-fructofuranose <=> Phosphate + 6-O-phosphonato-beta-D-fructofuranose in the stroma_0. beta D Fructose 1 6 bisphosphate 1 phosphohydrolase d0 (EC 3.1.3.11), encoded by Thhalv10010414m or Thhalv10011631m or Thhalv10004325m.

Subsystem: Glycolysis / Gluconeogenesis